One subsystem of Path2Models BMID000000141925, a genome-scale metabolic model of Caulobacter segnis (strain ATCC 21756 / DSM 7131 / JCM 7823 / NBRC 15250 / LMG 17158 / TK0059): 4 reactions and 5 genes.
The model assigns no subsystems; reactions are grouped by the KEGG pathway of their KEGG reaction, so a group may be only a fragment of its pathway. Arrows are two-way because the pipeline did not curate directions.

1. Protocatechuate:oxygen 3,4-oxidoreductase (decyclizing), EC 1.13.11.3
   2 H(+) + 3-carboxy-cis,cis-muconate(3-) <-> 3,4-dihydroxybenzoate + dioxygen  (intracellular)
   Genes: Cseg_2352 or Cseg_2353 or MetaCyc_GHVG_2388_MONOMER or MetaCyc_GHVG_2389_MONOMER

2. R05657, EC 2.1.1.-
   1-phenanthrol + CH3-R <-> L-argininium(1+) + 1-methoxyphenanthrene  (intracellular)
   Genes: Cseg_3093

3. R09180, EC 2.1.1.-
   CH3-R + 1-Hydroxy-6-methoxypyrene <-> 1,6-Dimethoxypyrene + L-argininium(1+)  (intracellular)
   Genes: Cseg_3093

4. R09177, EC 2.1.1.-
   H(+) + S-adenosyl-L-homocysteine + 1-Methoxypyrene <-> S-adenosyl-L-methionine + 1-Hydroxypyrene  (intracellular)
   Genes: Cseg_3093

Subsystem: Polycyclic aromatic hydrocarbon degradation